AGORA 1.03 Coprococcus eutactus ATCC 27759: Methionine and cysteine metabolism
Organism: Coprococcus eutactus ATCC 27759
13 reactions and 18 genes.

1. Methyltransferase
   5 Methyltetrahydropteroyltri L glutamate + S-Adenosyl-L-homocysteine + proton ⇌ S-Adenosyl-L-methionine + Tetrahydropteroyltri L glutamate  (cytosol)
   Genes: 411474.6.peg.1674

2. S-adenosylhomocysteine nucleosidase reversible, EC 3.2.2.9
   S-Adenosyl-L-homocysteine + Water ⇌ Adenine + S-Ribosyl-L-homocysteine  (cytosol)
   Genes: 411474.6.peg.2168 or 411474.6.peg.2376

3. S-ribosylhomocysteine cleavage enzyme, EC 4.4.1.21
   S-Ribosyl-L-homocysteine → 4,5-dihydroxy-2,3-pentanedione + L-homocysteine  (cytosol)
   Genes: 411474.6.peg.2167

4. O-Acetyl-L-homoserine acetate-lyase
   O-Acetyl-L-homoserine + Reduced thioredoxin + thiosulfate(2-) ⇌ acetate + proton + L-homocysteine + Sulfite + Oxidized thioredoxin  (cytosol)
   Genes: 411474.6.peg.1319 or 411474.6.peg.1452 or 411474.6.peg.1479 or 411474.6.peg.470

5. cysteine synthase (Thiosulfate)
   O-Acetyl-L-serine + Reduced thioredoxin + thiosulfate(2-) ⇌ acetate + L-cysteine + proton + Sulfite + Oxidized thioredoxin  (cytosol)
   Genes: 411474.6.peg.1318 or 411474.6.peg.1490 or 411474.6.peg.822

6. Methionine Synthase, EC 2.1.1.13
   5-Methyltetrahydrofolate + L-homocysteine → proton + L-methionine + 5,6,7,8-Tetrahydrofolate  (cytosol)
   Genes: 411474.6.peg.1084

7. Methionine Adenosyltransferase, EC 2.5.1.6
   ATP + Water + L-methionine → S-Adenosyl-L-methionine + hydrogenphosphate + Diphosphate  (cytosol)
   Genes: 411474.6.peg.1845

8. 5 methyltetrahydropteroyltriglutamate homocysteine S methyltransferase
   5 Methyltetrahydropteroyltri L glutamate + L-homocysteine → L-methionine + Tetrahydropteroyltri L glutamate  (cytosol)
   Genes: 411474.6.peg.1674

9. O-acetylhomoserine (thiol)-lyase, EC 2.5.1.49
   O-Acetyl-L-homoserine + Hydrogen sulfide → acetate + proton + L-homocysteine  (cytosol)
   Genes: 411474.6.peg.1319 or 411474.6.peg.1452 or 411474.6.peg.1479 or 411474.6.peg.470

10. homoserine O-succinyltransferase, EC 2.3.1.46
   L-homoserine + Succinyl-CoA → Coenzyme A + O-Succinyl-L-homoserine  (cytosol)
   Genes: 411474.6.peg.236

11. O-succinylhomoserine lyase (H2S), irreversible, EC 2.5.1.-, 2.5.1.48
   Hydrogen sulfide + O-Succinyl-L-homoserine → proton + L-homocysteine + Succinate  (cytosol)
   Genes: 411474.6.peg.1319 or 411474.6.peg.1452 or 411474.6.peg.1479 or 411474.6.peg.470

12. Serine acetyltransferase (EC 2.3.1.30)
   Acetyl-CoA + L-serine → O-Acetyl-L-serine + Coenzyme A  (cytosol)
   Genes: 411474.6.peg.2291 or 411474.6.peg.657 or 411474.6.peg.68 or 411474.6.peg.840

13. cysteine synthase, EC 2.5.1.47, 2.5.1.65
   O-Acetyl-L-serine + Hydrogen sulfide → acetate + L-cysteine + proton  (cytosol)
   Genes: 411474.6.peg.1318 or 411474.6.peg.1490 or 411474.6.peg.822